A KEGG organism pathway
Organism: Massilia sp. B-10 (Prokaryotes > Bacteria > Pseudomonadati > Pseudomonadota)
Projected from a reference pathway through KEGG orthologs, so not all of it need apply to this organism.
Only part of this genome's gene assignments is listed here.

[Reactions]
Succinate <=> Fumarate. Quinone + Succinate <=> Hydroquinone + Fumarate (R02164, EC 1.3.5.1). Catalysed by succinate dehydrogenase flavoprotein subunit: sdhA (LP420_32020); succinate dehydrogenase membrane anchor subunit: sdhD (LP420_32015).
Glycine => Ammonia. Glycine + Tetrahydrofolate + NAD+ <=> 5,10-Methylenetetrahydrofolate + Ammonia + CO2 + NADH + H+ (R01221, EC 1.4.1.27). Catalysed by glycine cleavage system P protein (glycine dehydrogenase): gcvP (LP420_37590); glycine cleavage system H protein: gcvH (LP420_37605).
Glycine + Lipoylprotein <=> [Protein]-S8-aminomethyldihydrolipoyllysine + CO2 (R03425, EC 1.4.4.2). Catalysed by glycine cleavage system P protein (glycine dehydrogenase): gcvP.
Oxaloacetate + Acetyl-CoA <=> Citrate. Citrate + CoA <=> Acetyl-CoA + H2O + Oxaloacetate (R00351, EC 2.3.3.1). Catalysed by citrate synthase: gltA (LP420_32035).

Name of this pathway: Carbon metabolism - Massilia sp. B-10
KEGG pathway masb01200
Class: Pathway map
